One subsystem of iHsaEC21 (MSBIDynamics/HMPV-Host-VBOF), a genome-scale metabolic model of an organism or community that the file does not name: 48 reactions and 78 genes.
The model file names no subsystems; reactions are grouped by the subsystem or pathway that their identifiers have in BiGG, VMH, KEGG or MetaCyc, so a group may be only a fragment of its pathway.

1. 2.7.1.149-RXN
   a 1-phosphatidyl-1D-myo-inositol 5-phosphate + ATP <=> a 1-phosphatidyl-1D-myo-inositol 4,5-bisphosphate + ADP + H+  (CCO-CYTOSOL)
   Genes: PIP4K2B [HS06865] or PIP4K2A [HS07693] or PIP4K2C [HS09478]

2. 3.1.3.67-RXN
   1-phosphatidyl-1D-myo-inositol 3,4,5-trisphosphate + H2O <=> a 1-phosphatidyl-1D-myo-inositol 4,5-bisphosphate + Phosphate  (CCO-CYTOSOL)
   Genes: TPTE2P1 [G66_47074] or TPTE2 [HS05712] or PTEN [HS10404]

3. 2.7.1.153-RXN
   a 1-phosphatidyl-1D-myo-inositol 4,5-bisphosphate + ATP <=> 1-phosphatidyl-1D-myo-inositol 3,4,5-trisphosphate + ADP + H+  (CCO-CYTOSOL)
   Genes: (PIK3R6 [HS16294] and PIK3CG [HS02818]) or (PIK3R5 [HS13887] and PIK3CG [HS02818]) or (PIK3R3 [HS04135] and PIK3CB [HS00644]) or (PIK3R1 [HS07270] and PIK3CA [HS04527]) or (PIK3R2 [HS02779] and PIK3CD [HS10353])

4. RXN-10036, EC 3.1.3.86
   1-phosphatidyl-1D-myo-inositol 3,4,5-trisphosphate + H2O <=> a 1-phosphatidyl-1D-myo-inositol 3,4-bisphosphate + Phosphate  (CCO-CYTOSOL)
   Genes: INPP5E [HS09270] or INPPL1 [HS09233] or SYNJ1 [HS08354] or INPP5B [HS05898] or INPP5K [HS05626] or OCRL [HS04546] or INPP5F [HS12255] or SYNJ2 [HS01279] or INPP5D [HS09849]

5. 2.7.1.154-RXN
   a 1-phosphatidyl-1D-myo-inositol 4-phosphate + ATP <=> a 1-phosphatidyl-1D-myo-inositol 3,4-bisphosphate + ADP + H+  (CCO-CYTOSOL)
   Genes: PIK3R6 [HS16294] or PIK3C2G [HS06583] or PIK3C2B [HS05725] or PIK3C2A [HS00315] or PIK3R5 [HS13887]

6. 3.1.3.66-RXN
   H2O + a 1-phosphatidyl-1D-myo-inositol 3,4-bisphosphate <=> a 1-phosphatidyl-1D-myo-inositol 3-phosphate + Phosphate  (CCO-CYTOSOL)
   Genes: INPP4B [HS03227] or INPP4A [HS00551]

7. 1-PHOSPHATIDYLINOSITOL-3-KINASE-RXN, EC 2.7.1.137
   a 1-phosphatidyl-1D-myo-inositol + ATP <=> a 1-phosphatidyl-1D-myo-inositol 3-phosphate + ADP + H+  (CCO-CYTOSOL)
   Genes: PIK3CA [HS04527] or PIK3CD [HS10353] or (PIK3C3 [HS01275] and PIK3R4 [HS03788]) or PIK3CG [HS02818]

8. 2.7.1.150-RXN
   a 1-phosphatidyl-1D-myo-inositol 3-phosphate + ATP <=> 1-phosphatidyl-1D-myo-inositol 3,5-bisphosphate + ADP + H+  (CCO-CYTOSOL)
   Genes: PIKFYVE [HS03825]

9. PHOSPHATIDYLINOSITOL-3-PHOSPHATASE-RXN, EC 3.1.3.64
   a 1-phosphatidyl-1D-myo-inositol 3-phosphate + H2O <=> a 1-phosphatidyl-1D-myo-inositol + Phosphate  (CCO-CYTOSOL)
   Genes: PTEN [HS10404] or MTMR14 [HS08920] or MTMR3 [HS02045] or SACM1L [HS11932]

10. 1-PHOSPHATIDYLINOSITOL-KINASE-RXN, EC 2.7.1.67
   a 1-phosphatidyl-1D-myo-inositol + ATP <=> a 1-phosphatidyl-1D-myo-inositol 4-phosphate + ADP + H+  (CCO-CYTOSOL)
   Genes: PI4KB [HS07046] or PI4KA [HS00041] or PI4KII [HS00573] or PI4K2B [HS00529]

11. PHOSPHATIDYLINOSITOL-BISPHOSPHATASE-RXN, EC 3.1.3.36
   a 1-phosphatidyl-1D-myo-inositol 4,5-bisphosphate + H2O <=> a 1-phosphatidyl-1D-myo-inositol 4-phosphate + Phosphate  (CCO-CYTOSOL)
   Genes: INPP5E [HS09270] or INPP5K [HS05626] or OCRL [HS04546] or INPP5F [HS12255] or INPP5J [HS11950] or INPP5B [HS05898] or SYNJ1 [HS08354] or INPP5E [HS07523] or SYNJ2 [HS01279]

12. 2.7.1.68-RXN
   a 1-phosphatidyl-1D-myo-inositol 4-phosphate + ATP <=> a 1-phosphatidyl-1D-myo-inositol 4,5-bisphosphate + ADP + H+  (CCO-CYTOSOL)
   Genes: PIP5K1A [HS07047] or PIP5K1B [HS02982] or PIP5K1C [HS02710] or PIP5KL1 [HS15520] or MGC26597 [HS10726] or PIP4K2B [HS06865]

13. 3.1.4.11-RXN
   a 1-phosphatidyl-1D-myo-inositol 4,5-bisphosphate + H2O <=> a 1,2-diacyl-sn-glycerol + H+  (CCO-CYTOSOL)
   Genes: PLCXD1 [G66_32249] or PLCXD2 [G66_31377] or PLCXD3 [G66_30825] or PLCD1 [HS07195] or PLCG2 [HS06773] or PLCE1 [HS06473] or PLCB2 [HS06408] or PLCD3 [HS08609] or PLCH2 [HS14288] or PLCH1 [HS03803] or PLCZ1 [HS06584] or PLCD4 [HS03908] or PLCB1 [HS11935] or PLCG1 [HS04729] or PLCB4 [HS02244] or PLCB3 [HS07640] or HS17073

14. 2.7.8.11-RXN
   a CDP-diacylglycerol + myo-inositol <=> a 1-phosphatidyl-1D-myo-inositol + CMP + H+  (CCO-CYTOSOL)
   Genes: CDIPT [HS02513]

15. RXN-10949, EC 3.1.3.25
   a myo-inositol monophosphate + H2O <=> myo-inositol + Phosphate  (CCO-CYTOSOL)
   Genes: IMPA2 [HS06822] or IMPA1 [HS05783] or IMPAD1 [HS02567]

16. RXN-10952, EC 3.1.3.25
   1D-myo-inositol 4-monophosphate + H2O <=> myo-inositol + Phosphate  (CCO-CYTOSOL)
   Genes: IMPA2 [HS06822] or IMPA1 [HS05783] or IMPAD1 [HS02567]

17. 2.7.1.140-RXN
   D-myo-inositol (1,3,4,6)-tetrakisphosphate + ATP <=> D-myo-inositol 1,3,4,5,6-pentakisphosphate + H+ + ADP  (CCO-CYTOSOL)
   Genes: IPMK [HS07712]

18. RXN-7162, EC 2.7.1.151
   D-myo-inositol (1,4,5,6)-tetrakisphosphate + ATP <=> D-myo-inositol 1,3,4,5,6-pentakisphosphate + H+ + ADP  (CCO-CYTOSOL)
   Genes: IPMK [HS07712]

19. 2.7.1.134-RXN
   D-myo-inositol (3,4,5,6)-tetrakisphosphate + ATP <=> D-myo-inositol 1,3,4,5,6-pentakisphosphate + H+ + ADP  (CCO-CYTOSOL)
   Genes: ITPK1 [HS02123]

20. RXN-7163, EC 2.7.1.158
   D-myo-inositol 1,3,4,5,6-pentakisphosphate + ATP <=> phytate + ADP + H+  (CCO-CYTOSOL)
   Genes: ITPK1 [HS02123] or IPPK [HS05071]

21. RXN-7920, EC 3.1.3.62
   phytate + H2O <=> a D myo-inositol penta kis phosphate + Phosphate  (CCO-CYTOSOL)
   Genes: ITPK1 [HS02123] or MINPP1 [HS03025]

22. RXN-10943, EC 3.1.3.62
   phytate + H2O <=> D-myo-inositol (1,2,4,5,6)-pentakisphosphate + Phosphate  (CCO-CYTOSOL)
   Genes: MINPP1 [HS03025]

23. 3.1.3.57-RXN
   D-myo-inositol (1,4)-bisphosphate + H2O <=> 1D-myo-inositol 4-monophosphate + Phosphate  (CCO-CYTOSOL)
   Genes: INPP1 [HS07761]

24. myo-inositol 4-phosphatase, EC 3.1.3.25
   H2O + 1D-myo-inositol 4-monophosphate => myo-inositol + Phosphate  (CCO-CYTOSOL)
   Genes: IMPA2 or IMPA1

25. phosphatidylinositol 3-kinase
   ATP + phosphatidylinositol (homo sapiens) => ADP + H+ + 1-Phosphatidyl-1D-myo-inositol 3-phosphate (Homo sapiens)  (CCO-CYTOSOL)
   Genes: (PIK3R2 and PIK3CD) or (PIK3R2 and PIK3CB) or (PIK3CA and PIK3R1) or (PIK3R3 and PIK3CA) or (PIK3R5 and PIK3CG) or (PIK3R1 and PIK3CB) or (PIK3R1 and PIK3CB) or (PIK3R1 and PIK3CA) or (PIK3R1 and PIK3CD) or (PIK3R2 and PIK3CA) or PIK3C2B or (HCST and PIK3CG) or PIK3C2A or (PIK3CB and PIK3R3) or (PIK3CD and PIK3R3) or PIK3C3 or (PIK3R1 and PIK3CB) or PIK3C2G or (PIK3R1 and PIK3CD) or (PIK3CA and PIK3R1) or (PIK3CD and PIK3R1)

26. phosphatidylinositol 3-phosphate 4-kinase
   1-Phosphatidyl-1D-myo-inositol 3-phosphate (Homo sapiens) + ATP => ADP + H+ + phosphatidylinositol-3,4-bisphosphate (Homo sapiens)  (CCO-CYTOSOL)
   Genes: PIP5K1A or PIP5K1B or PIP5K1C or PI4K2A or PI4KA or PI4KB

27. phosphatidylinositol 3,4-bisphosphate 5-kinase
   ATP + phosphatidylinositol-3,4-bisphosphate (Homo sapiens) => ADP + H+ + phosphatidylinositol-3,4,5-trisphosphate (Homo sapiens)  (CCO-CYTOSOL)
   Genes: PIP5K1C or PIP5K1B or PIP5K1A

28. phosphatidylinositol-3,4,5-trisphosphate 3-phosphatase
   phosphatidylinositol-3,4,5-trisphosphate (Homo sapiens) + H2O => phosphatidylinositol 4,5-bisphosphate (Homo sapiens) + Phosphate  (CCO-CYTOSOL)
   Genes: PTEN

29. phosphatidylinositol-4,5-bisphosphate 5-phosphatase
   phosphatidylinositol 4,5-bisphosphate (Homo sapiens) + H2O => 1-Phosphatidyl-1D-myo-inositol 4-phosphate (Homo sapiens) + Phosphate  (CCO-CYTOSOL)
   Genes: OCRL or SYNJ1 or OCRL or SYNJ1 or SYNJ2 or INPP5B or INPP5E

30. phosphatidylinositol 4-phosphate 3-kinase
   ATP + 1-Phosphatidyl-1D-myo-inositol 4-phosphate (Homo sapiens) => ADP + H+ + phosphatidylinositol-3,4-bisphosphate (Homo sapiens)  (CCO-CYTOSOL)
   Genes: (PIK3R2 and PIK3CB) or (PIK3CA and PIK3R1) or (PIK3CD and PIK3R1) or (PIK3R1 and PIK3CB) or (PIK3R1 and PIK3CB) or (PIK3R3 and PIK3CB) or (PIK3R2 and PIK3CA) or (PIK3R3 and PIK3CD) or (PIK3R1 and PIK3CD) or (PIK3R1 and PIK3CA) or (PIK3R2 and PIK3CD) or PIK3C2G or (PIK3R1 and PIK3CB) or (PIK3CA and PIK3R1) or (PIK3CG and HCST) or (PIK3CD and PIK3R1) or PIK3C2B or (PIK3CA and PIK3R3) or (PIK3R5 and PIK3CG) or PIK3C2A

31. phosphatidylinositol 4-phosphate phospholipase C
   1-Phosphatidyl-1D-myo-inositol 4-phosphate (Homo sapiens) + H2O => H+ + 1D-myo-Inositol 1,4-bisphosphate + a 1,2-diacyl-sn-glycerol  (CCO-CYTOSOL)
   Genes: PLCB4 or PLCXD2 or PLCG1 or PLCB2 or PLCD3 or PLCG2 or PLCZ1 or PLCG1 or PLCD4 or PLCH2 or PLCH1 or PLCL1 or PLCD1 or PLCB1 or PLCB1 or PLCB4 or PLCE1 or PLCB3

32. inositol-1,4-bisphosphate 1-phosphatase, EC 3.1.3.57
   1D-myo-Inositol 1,4-bisphosphate + H2O => Phosphate + 1D-myo-inositol 4-monophosphate  (CCO-CYTOSOL)
   Genes: INPP1

33. phosphatidylinositol 4,5-bisphosphate phospholipase C
   phosphatidylinositol 4,5-bisphosphate (Homo sapiens) + H2O => H+ + 1D-myo-Inositol 1,4,5-trisphosphate + a 1,2-diacyl-sn-glycerol  (CCO-CYTOSOL)
   Genes: PLCH2 or PLCH1 or PLCL1 or PLCZ1 or PLCB4 or PLCD3 or PLCG1 or PLCXD2 or PLCB1 or PLCD1 or PLCG2 or PLCG1 or PLCB4 or PLCB1 or PLCE1 or PLCB2 or PLCB3 or PLCD4

34. inositol-1,4,5-trisphosphate 3-kinase
   1D-myo-Inositol 1,4,5-trisphosphate + ATP => ADP + H+ + 1D-myo-Inositol 1,3,4,5-tetrakisphosphate  (CCO-CYTOSOL)
   Genes: ITPKB or ITPKA or ITPKC

35. inositol-1,3,4,5-trisphosphate 5-phosphatase
   1D-myo-Inositol 1,3,4,5-tetrakisphosphate + H2O => 1D-myo-Inositol 1,3,4-trisphosphate + Phosphate  (CCO-CYTOSOL)
   Genes: INPP5J or INPPL1 or INPP5D or INPP5A or SYNJ1 or INPP5J or INPP5B or SYNJ1 or INPP5E

36. inositol-1,3,4-trisphosphate 1-phosphatase, EC 3.1.3.57
   1D-myo-Inositol 1,3,4-trisphosphate + H2O => 1D-myo-Inositol 3,4-bisphosphate + Phosphate  (CCO-CYTOSOL)
   Genes: INPP1

37. inositol-3,4-bisphosphate 4-phosphatase, EC 3.1.3.66
   1D-myo-Inositol 3,4-bisphosphate + H2O => 1D-myo-Inositol 3-phosphate + Phosphate  (CCO-CYTOSOL)
   Genes: INPP4B or INPP4A or INPP4A

38. myo-inositol 3-phosphatase, EC 3.1.3.25
   H2O + 1D-myo-Inositol 3-phosphate => myo-inositol + Phosphate  (CCO-CYTOSOL)
   Genes: IMPA1 or IMPA2

39. inositol-1,4,5-trisphosphate 5-phosphatase
   1D-myo-Inositol 1,4,5-trisphosphate + H2O => 1D-myo-Inositol 1,4-bisphosphate + Phosphate  (CCO-CYTOSOL)
   Genes: INPP5J or SYNJ1 or INPP5B or INPP5E or SYNJ1 or INPPL1 or INPP5J or INPP5A or INPP5D

40. phosphatidylinositol-3,4,5-trisphosphate 5-phosphatase
   phosphatidylinositol-3,4,5-trisphosphate (Homo sapiens) + H2O => phosphatidylinositol-3,4-bisphosphate (Homo sapiens) + Phosphate  (CCO-CYTOSOL)
   Genes: SYNJ1 or SYNJ2 or INPP5E or INPP5J or SYNJ1 or INPP5J or INPPL1 or INPP5D or INPP5B or INPP5A

41. phosphatidylinositol 3-phosphate 5-kinase
   ATP + 1-Phosphatidyl-1D-myo-inositol 3-phosphate (Homo sapiens) => ADP + H+ + phosphatidylinositol-3,5-bisphosphate (Homo sapiens)  (CCO-CYTOSOL)
   Genes: PIP5K1A or PIP5K1B or PIP5K1C

42. phosphatidylinositol-3,5-bisphosphate 3-phosphatase
   phosphatidylinositol-3,5-bisphosphate (Homo sapiens) + H2O => 1-Phosphatidyl-1D-myo-inositol 5-phosphate (Homo sapiens) + Phosphate  (CCO-CYTOSOL)
   Genes: MTMR3 or MTMR3 or MTMR3

43. phosphatidylinositol-5-phosphate 3-kinase
   ATP + 1-Phosphatidyl-1D-myo-inositol 5-phosphate (Homo sapiens) => ADP + H+ + phosphatidylinositol-3,5-bisphosphate (Homo sapiens)  (CCO-CYTOSOL)
   Genes: (PIK3CD and PIK3R2) or (PIK3R1 and PIK3CD) or (PIK3CA and PIK3R1) or (PIK3CB and PIK3R1) or (PIK3CB and PIK3R1) or (PIK3CG and PIK3R5) or (PIK3CA and PIK3R3) or (PIK3CA and PIK3R1) or (PIK3CB and PIK3R2) or PIK3C2G or (PIK3R1 and PIK3CB) or (PIK3R3 and PIK3CD) or (PIK3R3 and PIK3CB) or PIK3C3 or PIK3C2B or (PIK3CA and PIK3R2) or PIK3C2A or (PIK3CG and HCST) or (PIK3R1 and PIK3CD) or (PIK3CA and PIK3R1) or (PIK3CD and PIK3R1)

44. phosphatidylinositol-5-phosphate 4-kinase
   ATP + 1-Phosphatidyl-1D-myo-inositol 5-phosphate (Homo sapiens) => ADP + H+ + phosphatidylinositol 4,5-bisphosphate (Homo sapiens)  (CCO-CYTOSOL)
   Genes: PI4K2A or PI4KB or PI4KA

45. phosphatidylinositol 5-kinase
   ATP + phosphatidylinositol (homo sapiens) => ADP + H+ + 1-Phosphatidyl-1D-myo-inositol 5-phosphate (Homo sapiens)  (CCO-CYTOSOL)
   Genes: PIP5K1C or PIP5K1A or PIP5K1B

46. phosphatidylinositol phospholipase C
   phosphatidylinositol (homo sapiens) + H2O => H+ + 1D-myo-Inositol 1-phosphate + a 1,2-diacyl-sn-glycerol  (CCO-CYTOSOL)
   Genes: PLCD4 or PLCG1 or PLCG2 or PLCB4 or PLCB1 or PLCE1 or PLCB3 or PLCH2 or PLCZ1 or PLCB4 or PLCD3 or PLCG1 or PLCB2 or PLCB1 or PLCXD2 or PLCH1 or PLCD1 or PLCL1

47. phosphatidylinositol-3,4,5-trisphosphate 3-phosphatase, nuclear
   phosphatidylinositol-3,4,5-trisphosphate (Homo sapiens) + H2O => phosphatidylinositol 4,5-bisphosphate (Homo sapiens) + Phosphate  (nucleus)
   Genes: PTEN

48. phosphatidylinositol 4,5-bisphosphate 3-kinase, nuclear
   ATP + phosphatidylinositol 4,5-bisphosphate (Homo sapiens) => ADP + H+ + phosphatidylinositol-3,4,5-trisphosphate (Homo sapiens)  (nucleus)

Subsystem: Inositol phosphate metabolism